halo_metacycmodel_60 (Halo-GEM): ethylene biosynthesis V (engineered)
Organism: an organism that the file does not name
7 reactions and 11 genes.

1. 2,3-bisphosphoglycerate-independent phosphoglycerate mutase;2,3-bisphosphoglycerate-dependent phosphoglycerate mutase;cofactor-independent phosphoglycerate mutase (3PGAREARR-RXN), EC 5.4.2.12
   2-phospho-D-glycerate <=> 3-phospho-D-glycerate  (system)
   Genes: g1959 or g3441

2. enolase;phosphoglycerate enolase;phosphopyruvate hydratase (2PGADEHYDRAT-RXN), EC 4.2.1.11
   2-phospho-D-glycerate <=> phosphoenolpyruvate + H2O  (system)
   Genes: g2690

3. phosphoenolpyruvate carboxylase (PEPCARBOX-RXN), EC 4.1.1.31
   hydrogencarbonate + phosphoenolpyruvate => oxaloacetate + phosphate  (system)
   Genes: g0270

4. citrate synthase (CITSYN-RXN), EC 2.3.3.16, 2.3.3.1
   acetyl-CoA + oxaloacetate + H2O => citrate + coenzyme A + H+  (system)
   Genes: g3026

5. citrate hydro-lyase;citrate dehydratase;citrate hydro-lyase (cis-aconitate-forming);aconitase;aconitate hydratase;Cytoplasmic aconitate hydratase (ACONITATEDEHYDR-RXN)
   citrate <=> cis-aconitate + H2O  (system)
   Genes: g1296 or g1297 or g3230 or g3688 or g3689

6. D-threo-isocitrate hydro-lyase (cis-aconitate-forming);aconitate hydratase;aconitase (ACONITATEHYDR-RXN)
   cis-aconitate + H2O <=> D-threo-isocitrate  (system)
   Genes: g1297 or g3689

7. isocitrate dehydrogenase;NADP-dependent isocitrate dehydrogenase;NADP+-dependent isocitrate dehydrogenase (ISOCITDEH-RXN), EC 1.1.1.42
   NADP+ + D-threo-isocitrate <=> 2-oxoglutarate + CO2 + NADPH  (system)
   Genes: g3080

Genes: g3026, g1297, g3689, g1296, g3230, g3688, g1959, g3441, g2690, g3080, g0270